MGYG000311145.gff (ParkinsonLab/ChickenGIT_modeling): L-valine degradation I
Organism: an organism or community that the file does not name
3 reactions and 1 gene.

1. 2-Methyl-3-oxopropanoate:NAD+ oxidoreductase (CoA-propanoylating), EC 1.2.1.27
   NAD + CoA + 3-Oxo-2-methylpropanoate => NADH + CO2 + Propionyl-CoA  (cytosol)
   Genes: MGYG000311145_19_13905_15338
   KEGG R00922; MetaNetX MNXR101662

2. 3-Oxopropanoate:NAD+ oxidoreductase (decarboxylating, CoA-acetylating), EC 1.2.1.27
   H2O + NAD + CoA + 3-Oxo-2-methylpropanoate => H+ + NADH + Propionyl-CoA + H2CO3  (cytosol)
   Genes: MGYG000311145_19_13905_15338

3. (S)-Methylmalonate semialdehyde:NAD+ oxidoreductase (CoA-propanoylating), EC 1.2.1.27
   NAD + CoA + (2S)-2-methyl-3-oxopropanoate => NADH + CO2 + Propionyl-CoA  (cytosol)
   Genes: MGYG000311145_19_13905_15338